1196167.3 (emmamglass/PATHGENN): Streptomycin biosynthesis
Organism: Listeria monocytogenes serotype 1/2a str. 10-4754
7 reactions and 20 genes.
The model file names no subsystems; reactions are grouped by the subsystem or pathway that their identifiers have in BiGG, VMH, KEGG or MetaCyc, so a group may be only a fragment of its pathway.
The model names genes by KEGG entries, such as fmo:C4N19_01680. These are probably homologs, not this organism's own genes.

1. Hexokinase, EC 2.7.1.1, 2.7.1.2
   D-Glucose + ATP <=> D-glucose-6-phosphate + ADP + H+  (cytosol)
   Genes: fmo:C4N19_01680 or masw:AM586_23275 or lch:Lcho_3330 or bgl:bglu_1g08040 or lmot:LMOSLCC2540_0038 or rdp:RD2015_3675 or myl:C3E77_01360 or cbe:Cbei_4565 or miu:ABE85_02535 or bce:BC0441 or lmos:LMOSLCC7179_1309 or aqt:FN924_15425 or gym:GYMC10_4090

2. Myo-Inositol-1(Or 4)-Monophosphatase, EC 3.1.3.25
   Inositol 3-phosphate + H2O => Phosphate + L-Inositol  (cytosol)
   Genes: eat:EAT1b_2794 or lmn:LM5578_1149

3. myo-Inositol:NAD+ 2-oxidoreductase, EC 1.1.1.18
   NAD + L-Inositol <=> 2-Inosose + NADH + H+  (cytosol)
   Genes: rbz:B9057_15570

4. Dttp:Alpha-D-Glucose-1-Phosphate Thymidylyltransferase, EC 2.7.7.24
   Glucose-1-phosphate + TTP <=> PPi + dTDPglucose  (cytosol)
   Genes: lmo:lmo1081

5. Dtdp-Glucose 4,6-Dehydratase, EC 4.2.1.46
   dTDPglucose => dTDP-4-oxo-6-deoxy-D-glucose + H2O  (cytosol)
   Genes: lmn:LM5578_1166

6. dTDP-4-dehydro-6-deoxy-D-glucose 3,5-epimerase, EC 5.1.3.13
   dTDP-4-oxo-6-deoxy-D-glucose <=> dTDP-4-oxo-L-rhamnose  (cytosol)
   Genes: lmo:lmo1082

7. Dtdp-4-Dehydrorhamnose Reductase, EC 1.1.1.133
   dTDP-4-oxo-L-rhamnose + NADPH + H+ <=> dTDP-rhamnose + NADP  (cytosol)
   Genes: lmn:LM5578_1167

Genes: fmo:C4N19_01680, masw:AM586_23275, lch:Lcho_3330, bgl:bglu_1g08040, lmot:LMOSLCC2540_0038, rdp:RD2015_3675, myl:C3E77_01360, cbe:Cbei_4565, miu:ABE85_02535, bce:BC0441, lmos:LMOSLCC7179_1309, aqt:FN924_15425, gym:GYMC10_4090, eat:EAT1b_2794, lmn:LM5578_1149, lmn:LM5578_1167, lmn:LM5578_1166, lmo:lmo1081, rbz:B9057_15570, lmo:lmo1082